AGORA 1.03 Lactobacillus casei casei BL23: Reactions with no subsystem
Organism: Lactobacillus casei casei BL23
8 reactions and 17 genes.

1. ATP synthase (four protons for one ATP)
   ADP [cytosol] + 4 H+ [extracellular space] + phosphate [cytosol] => ATP [cytosol] + H2O [cytosol] + 3 H+ [cytosol]
   Genes: (543734.4.peg.1293 and 543734.4.peg.1294 and 543734.4.peg.1295 and 543734.4.peg.1296 and 543734.4.peg.1297 and 543734.4.peg.1298 and 543734.4.peg.1299 and 543734.4.peg.1300) or (543734.4.peg.1293 and 543734.4.peg.1294 and 543734.4.peg.1295 and 543734.4.peg.1297 and 543734.4.peg.1298 and 543734.4.peg.1299 and 543734.4.peg.1300 and 543734.4.peg.378)

2. cytochrome oxidase bd (ubiquinol-8: 2 protons)
   2 H+ [cytosol] + 0.5 O2 [cytosol] + Ubiquinol-8 [cytosol] => H2O [cytosol] + 2 H+ [extracellular space] + Ubiquinone-8 [cytosol]
   Genes: (543734.4.peg.13 and 543734.4.peg.14) or (543734.4.peg.2009 and 543734.4.peg.2269 and 543734.4.peg.2270 and 543734.4.peg.2271 and 543734.4.peg.2272)

3. hydrogenase (ubiquinone-8: 2 protons)
   Hydrogen [cytosol] + 2 H+ [cytosol] + Ubiquinone-8 [cytosol] => 2 H+ [extracellular space] + Ubiquinol-8 [cytosol]
   Genes: 543734.4.peg.13 or 543734.4.peg.2272

4. NADH dehydrogenase (ubiquinone-8 )
   H+ + NADH + Ubiquinone-8 => NAD+ + Ubiquinol-8  (cytosol)
   Genes: 543734.4.peg.746

5. NADH dehydrogenase (demethylmenaquinone-8 & 0 protons)
   2-Demethylmenaquinone 8 + H+ + NADH => 2-Demethylmenaquinol 8 + NAD+  (cytosol)
   Genes: 543734.4.peg.746

6. biomass525
   0.0078094 acyl carrier protein + 0.092476 Peptidoglycan polymer (n subunits) + 0.50006 L-alanine + 0.0078094 S-Adenosyl-L-methionine + 0.28827 L-argininium(1+) + 0.23468 L-asparagine + 0.23468 L-aspartate(1-) + 40.1701 ATP + 0.0078094 calcium(2+) + 0.0078094 Chloride + 0.0078094 CoA + 0.0078094 Co2+ + 0.12988 CTP + 0.0078094 Cu2+ + 0.08898 L-cysteine + 0.011747 dATP + 0.011747 dCTP + 0.011747 dGTP + DNA replication + 0.011747 dTTP + 0.0078094 FAD + 0.0078094 Fe2+ + 0.0078094 Fe3+ + 0.25601 L-glutamine + 0.25601 L-glutamate(1-) + 0.5958 Glycine + 0.2091 GTP + 34.7965 H2O + 0.092623 L-histidine + 0.28255 L-isoleucine + 0.0078094 potassium + 0.43866 L-leucine + 0.33355 L-lysinium(1+) + 0.14934 L-methionine + 0.0078094 magnesium + 0.0078094 Mn2+ + 0.0078094 NAD+ + 0.0078094 NADP+ + 0.18056 L-phenylalanine + 0.21543 L-proline + Protein biosynthesis + 0.0078094 Pyridoxal 5-phosphate + 0.0078094 Riboflavin + RNA transcription + 0.2097 L-serine + 0.0078094 sulfate + 0.24665 L-threonine + 0.055157 L-tryptophan + 0.13425 L-tyrosine + 0.092476 Undecaprenyl diphosphate + 0.14027 UTP + 0.4116 L-valine + 0.0078094 Zinc => 0.092476 Peptidoglycan polymer (n-1 subunits) + 40 ADP + 0.0078094 apoprotein + Produced biomass + 40 H+ + 39.9922 phosphate + 0.6024 Diphosphate  (cytosol)

7. cytochrome oxidase bd (menaquinol-8: 2 protons)
   2 H+ [cytosol] + Menaquinol 8 [cytosol] + 0.5 O2 [cytosol] => H2O [cytosol] + 2 H+ [extracellular space] + Menaquinone 8 [cytosol]
   Genes: (543734.4.peg.13 and 543734.4.peg.14) or (543734.4.peg.2271 and 543734.4.peg.2272)

8. NADH dehydrogenase (menaquinone-8 & 0 protons)
   H+ + Menaquinone 8 + NADH => Menaquinol 8 + NAD+  (cytosol)
   Genes: 543734.4.peg.746

Genes: 543734.4.peg.1293, 543734.4.peg.1294, 543734.4.peg.1295, 543734.4.peg.1296, 543734.4.peg.1297, 543734.4.peg.1298, 543734.4.peg.1299, 543734.4.peg.1300, 543734.4.peg.378, 543734.4.peg.13, 543734.4.peg.14, 543734.4.peg.2009, 543734.4.peg.2269, 543734.4.peg.2270, 543734.4.peg.2271, 543734.4.peg.2272, 543734.4.peg.746